methanogenesis from acetate in an organism or community that the file does not name
Subsystem of agita_genomic (mishakula-group/Dechloromonas_agitata_GSM), a genome-scale metabolic model of an organism or community that the file does not name. It holds 3 reactions and 5 genes.

1. acetyl-CoA:phosphate acetyltransferase, EC 2.3.1.8
   Phosphate-c0 + Acetyl-CoA-c0 <=> CoA-c0 + Acetylphosphate-c0  (cytosol)
   Genes: NZ_KI912532_1_1566475_1565681 or NZ_KI912532_1_1933985_1933194
   KEGG R00230; MetaNetX MNXR103319

2. ATP:acetate phosphotransferase, EC 2.7.2.15, 2.7.2.1
   ATP-c0 + Acetate-c0 <=> ADP-c0 + Acetylphosphate-c0  (cytosol)
   Genes: NZ_KI912532_1_1583957_1585129 or NZ_KI912532_1_1933116_1931956 or NZ_KI912532_1_2188128_2186944
   KEGG R00315; MetaNetX MNXR95269

3. ATP:propanoate phosphotransferase, EC 2.7.2.15, 2.7.2.1
   ATP-c0 + Propionate <=> ADP-c0 + Propionyl phosphate-c0  (cytosol)
   Genes: NZ_KI912532_1_1583957_1585129 or NZ_KI912532_1_1933116_1931956 or NZ_KI912532_1_2188128_2186944
   KEGG R01353; MetaNetX MNXR106946

Genes: NZ_KI912532_1_1566475_1565681, NZ_KI912532_1_1933985_1933194, NZ_KI912532_1_1583957_1585129, NZ_KI912532_1_1933116_1931956, NZ_KI912532_1_2188128_2186944